One subsystem of AGORA 1.03 Parabacteroides distasonis ATCC 8503, a genome-scale metabolic model of Parabacteroides distasonis ATCC 8503: 10 reactions and 13 genes.

reaction | equation | compartment | EC | gene rule | PMID
glutamate racemase | D-Glutamate <=> L-glutamate(1-) | cytosol | 5.1.1.3 | 435591.18.peg.3775 | -
Glutamine Synthetase | ATP + L-glutamate(1-) + Ammonium => ADP + L-glutamine + H+ + phosphate | cytosol | 6.3.1.2 | 435591.18.peg.1041 or 435591.18.peg.321 or 435591.18.peg.3845 or 435591.18.peg.4005 | -
glutaminase | L-glutamine + H2O => L-glutamate(1-) + Ammonium | cytosol | 1.4.1.13, 1.4.7.1, 3.5.1.2 | 435591.18.peg.825 | -
Glutamate Decarboxylase | L-glutamate(1-) + H+ => 4-Aminobutanoate + CO2 | cytosol | 4.1.1.15 | 435591.18.peg.826 | -
glutamate dehydrogenase (NAD) | L-glutamate(1-) + H2O + NAD+ => 2-Oxoglutarate + H+ + NADH + Ammonium | cytosol | 1.4.1.2, 1.4.1.3, 1.4.1.4 | 435591.18.peg.3877 or 435591.18.peg.3882 | -
glutamate dehydrogenase (NADP) | L-glutamate(1-) + H2O + NADP+ <=> 2-Oxoglutarate + H+ + NADPH + Ammonium | cytosol | 1.4.1.13, 1.4.1.3, 1.4.1.4 | 435591.18.peg.3877 or 435591.18.peg.3882 | -
L-Glutamate:NADP+ oxidoreductase (transaminating) | 2 L-glutamate(1-) + NADP+ <=> 2-Oxoglutarate + L-glutamine + H+ + NADPH | cytosol | - | (435591.18.peg.3758 or 435591.18.peg.326) and 435591.18.peg.327 | -
glutamate synthase (NADPH) | 2-Oxoglutarate + L-glutamine + H+ + NADPH => 2 L-glutamate(1-) + NADP+ | cytosol | 1.4.1.13 | 435591.18.peg.326 and 435591.18.peg.327 | -
1-pyrroline-5-carboxylate dehydrogenase | 1-Pyrroline-5-carboxylate + 2 H2O + NAD+ => L-glutamate(1-) + H+ + NADH | cytosol | 1.2.1.88, 1.5.1.12 | 435591.18.peg.2291 | -
1-pyrroline-5-carboxylate dehydrogenase | L-Glutamate 5-semialdehyde + H2O + NAD+ => L-glutamate(1-) + 2 H+ + NADH | cytosol | 1.2.1.88, 1.5.1.12 | 435591.18.peg.2291 | -

Subsystem: Glutamate metabolism